Cardiolipin Biosynthesis CL(18:1(9Z)/18:4(6Z,9Z,12Z,15Z)/18:4(6Z,9Z,12Z,15Z)/14:0) (SMP0215029)

Organism: Homo sapiens
Category: Metabolite Pathway / Metabolic

Description:
Cardiolipin (CL) is an important component of the inner mitochondrial membrane where it constitutes about 20% of the total lipid composition. It is essential for the optimal function of numerous enzymes that are involved in mitochondrial energy metabolism (Wikipedia). Cardiolipin biosynthesis occurs mainly in the mitochondria, but there also exists an alternative synthesis route for CDP-diacylglycerol that takes place in the endoplasmic reticulum. This second route may supplement this pathway. All membrane-localized enzymes are coloured dark green in the image. First, dihydroxyacetone phosphate (or glycerone phosphate) from glycolysis is used by the cytosolic enzyme glycerol-3-phosphate dehydrogenase [NAD(+)] to synthesize sn-glycerol 3-phosphate. Second, the mitochondrial outer membrane enzyme glycerol-3-phosphate acyltransferase esterifies an acyl-group to the sn-1 position of sn-glycerol 3-phosphate to form 1-acyl-sn-glycerol 3-phosphate (lysophosphatidic acid or LPA). Third, the enzyme 1-acyl-sn-glycerol-3-phosphate acyltransferase converts LPA into phosphatidic acid (PA or 1,2-diacyl-sn-glycerol 3-phosphate) by esterifying an acyl-group to the sn-2 position of the glycerol backbone. PA is then transferred to the inner mitochondrial membrane to continue cardiolipin synthesis. Fourth, magnesium-dependent phosphatidate cytidylyltransferase catalyzes the conversion of PA into CDP-diacylglycerol. Fifth, CDP-diacylglycerol--glycerol-3-phosphate 3-phosphatidyltransferase synthesizes phosphatidylglycerophosphate (PGP). Sixth, phosphatidylglycerophosphatase and protein-tyrosine phosphatase dephosphorylates PGP to form phosphatidylglycerol (PG). Last, cardiolipin synthase catalyzes the synthesis of cardiolipin by transferring a phosphatidyl group from a second CDP-diacylglycerol to PG. It requires a divalent metal cation cofactor.

Proteins:
Glycerol-3-phosphate dehydrogenase [NAD(+)], cytoplasmic (GPD1, P21695); 1-Acyl-sn-glycerol-3-phosphate acyltransferase epsilon (AGPAT5, Q9NUQ2); Phosphatidate cytidylyltransferase 2 (CDS2, O95674); CDP-diacylglycerol--glycerol-3-phosphate 3-phosphatidyltransferase, mitochondrial (PGS1, Q32NB8); Phosphatidylglycerophosphatase and protein-tyrosine phosphatase 1 (PTPMT1, Q8WUK0); Cardiolipin synthase (CRLS1, Q9UJA2); Glycerol-3-phosphate acyltransferase

Genes in the diagram:
GPAM

Metabolites:
Coenzyme A; Cytidine monophosphate; Cytidine triphosphate; Dihydroxyacetone phosphate; Glycerol 3-phosphate; Hydrogen Ion; LysoPA(18:1(9Z)/0:0); NAD; NADH; Oleoyl-CoA; PA(18:1(9Z)/18:4(6Z,9Z,12Z,15Z)); PG(16:0/16:0); Phosphate; Pyrophosphate; Stearidonoyl-CoA; Water

Reactions among these elements:
1. Dihydroxyacetone phosphate + NADH => Glycerol 3-phosphate + NAD; catalysed by Glycerol-3-phosphate dehydrogenase [NAD(+)], cytoplasmic (GPD1)
2. Oleoyl-CoA + Glycerol 3-phosphate => Coenzyme A + LysoPA(18:1(9Z)/0:0); catalysed by Glycerol-3-phosphate acyltransferase (GPAM), glycerol-3-phosphate acyltransferase
3. LysoPA(18:1(9Z)/0:0) + Stearidonoyl-CoA => Coenzyme A + PA(18:1(9Z)/18:4(6Z,9Z,12Z,15Z)); catalysed by 1-Acyl-sn-glycerol-3-phosphate acyltransferase epsilon

References:
PMID 16678169, PMID 21173190, PMID 22409430, PMID 18238778, PMID 16460752, PMID 24549054, PMID 7772607, PMID 14702039, PMID 17974005